One subsystem of 699034.5.definedminimal (emmamglass/reconstructor), a genome-scale metabolic model of an organism or community that the file does not name: 6 reactions and 3 genes.
The model file names no subsystems; reactions are grouped by the subsystem or pathway that their identifiers have in BiGG, VMH, KEGG or MetaCyc, so a group may be only a fragment of its pathway.
Gene identifiers with a prefix, such as psyt:DSAG12_01122, appear to be sequence matches in KEGG and can belong to other species.

- Isovaleryl-CoA + FAD <=> Dimethylacryloyl-CoA + FADH2 in the cytosol. Isovaleryl-Coa Dehydrogenase (EC 1.3.8.4, 1.3.99.10, 1.3.99.3), encoded by psyt:DSAG12_01122.
- 3-Oxo-2-methylpropanoate + H2O + NAD <=> Methylmalonate + NADH + 2 H+ in the cytosol. (S)-Methylmalonate semialdehyde:NAD+ oxidoreductase (EC 1.2.1.3), encoded by cdc:CD196_2070.
- 4MOP + TPP + H+ <=> 3-Methyl-1-hydroxybutyl-TPP + CO2 in the cytosol. 3-methyl-2-oxobutanoate dehydrogenase, 4-Methyl-2-oxopentanoate transforming (EC 1.2.4.4), encoded by vbs:EGM51_15505.
- 3MOP + TPP + H+ <=> 2-Methyl-1-hydroxybutyl-TPP + CO2 in the cytosol. 3-methyl-2-oxobutanoate dehydrogenase, 3-Methyl-2-oxopentanoate transforming (EC 1.2.4.4), encoded by vbs:EGM51_15505.
- 2-Methyl-1-hydroxypropyl-TPP + Lipoamide <=> TPP + S-(2-Methylpropionyl)-dihydrolipoamide in the cytosol. 3-methyl-2-oxobutanoate dehydrogenase, 2-Methyl-1-hydroxypropyl-ThPP transforming (EC 1.2.4.4), encoded by vbs:EGM51_15505.
- TPP + H+ + 3-Methyl-2-oxobutanoate <=> CO2 + 2-Methyl-1-hydroxypropyl-TPP in the cytosol. 3-methyl-2-oxobutanoate dehydrogenase (EC 1.2.4.4), encoded by vbs:EGM51_15505.

Genes: psyt:DSAG12_01122, vbs:EGM51_15505, cdc:CD196_2070

Subsystem: Valine, leucine and isoleucine degradation